Phosphatidylethanolamine Biosynthesis PE(16:1(9Z)/20:4(5Z,8Z,11Z,14Z)) (SMP0082356, PW083374)

Organism: Bos taurus
Category: Metabolite Pathway / Metabolic
Propagated by homology from SMP0015188

Summary:
Phosphatidylethanolamines (PE) are a class of phospholipids that incorporate a phosphoric acid headgroup into a diacylglycerol backbone. They are the second most abundant phospholipid in eukaryotic cell membranes, and contrary to phosphatidylcholine, it is concentrated with phosphatidylserine in the cell membrane's inner leaflet. In the visualization, all enzymes that are dark green in colour are membrane-localized. The first pathway synthesizes phosphatidylethanolamine from ethanolamine via the Kennedy pathway. First, the cytosol-localized enzyme choline/ethanolamine kinase catalyzes the conversion of choline into phosphocholine. Second, choline-phosphate cytidylyltransferase, localized to the endoplasmic reticulum membrane, catalyzes the conversion of phosphocholine to CDP-choline. Last, choline/ethanolaminephosphotransferase catalyzes phosphatidylcholine biosynthesis from CDP-choline. It requires either magnesium or manganese ions as cofactors. Phosphatidylethanolamine is also synthesized from phosphatidylserine at the mitochondrial inner membrane by phosphatidylserine decarboxylase. Phosphatidylserine, itself, is synthesized using a base-exchange reaction with phosphatidylcholine. This reaction is catalyzed by phosphatidylserine synthase which is located in the endoplasmic reticulum membrane.

Reactions:
1. L-Serine + PC(16:1(9Z)/20:4(5Z,8Z,11Z,14Z)) => Choline + PS(16:1(9Z)/20:4(5Z,8Z,11Z,14Z)); catalyst: Phosphatidylserine synthase 1 (PTDSS1); EC 2.7.8.-
2. Transport: PS(16:1(9Z)/20:4(5Z,8Z,11Z,14Z)) [Endoplasmic Reticulum Membrane] => PS(16:1(9Z)/20:4(5Z,8Z,11Z,14Z)) [Mitochondrial Inner Membrane]
3. PS(16:1(9Z)/20:4(5Z,8Z,11Z,14Z)) => PE(16:1(9Z)/20:4(5Z,8Z,11Z,14Z)) + Carbon dioxide; catalyst: Phosphatidylserine decarboxylase proenzyme, mitochondrial (PISD)
4. Transport: PE(16:1(9Z)/20:4(5Z,8Z,11Z,14Z)) [Endoplasmic Reticulum Membrane] => PE(16:1(9Z)/20:4(5Z,8Z,11Z,14Z)) [Mitochondrial Inner Membrane]
5. Ethanolamine + Adenosine triphosphate => Adenosine diphosphate + Hydrogen Ion + O-Phosphoethanolamine; catalyst: Choline kinase alpha (CHKA); EC 2.7.1.82
6. Cytidine triphosphate + O-Phosphoethanolamine => CDP-Ethanolamine + Pyrophosphate; catalyst: Ethanolamine-phosphate cytidylyltransferase (PCYT2); EC 2.7.7.14
7. CDP-Ethanolamine + DG(16:1(9Z)/20:4(5Z,8Z,11Z,14Z)/0:0) => Cytidine monophosphate + PE(16:1(9Z)/20:4(5Z,8Z,11Z,14Z)); catalyst: Ethanolaminephosphotransferase 1 (SELENOI)

Linked pathways:
Phosphatidylcholine Biosynthesis via PC(16:1(9Z)/20:4(5Z,8Z,11Z,14Z))

Proteins:
Phosphatidylserine decarboxylase proenzyme, mitochondrial (PISD, Q58DH2); Ethanolamine-phosphate cytidylyltransferase (PCYT2, Q5EA75); Choline kinase alpha (CHKA, F1MI39); Phosphatidylserine synthase 1 (PTDSS1, Q2KHY9); Ethanolaminephosphotransferase 1 (SELENOI, Q17QM4)

Metabolites:
Adenosine diphosphate; Adenosine triphosphate; CDP-Ethanolamine; Carbon dioxide; Choline; Cytidine monophosphate; Cytidine triphosphate; DG(16:1(9Z)/20:4(5Z,8Z,11Z,14Z)/0:0); Ethanolamine; Hydrogen Ion; L-Serine; O-Phosphoethanolamine; PC(16:1(9Z)/20:4(5Z,8Z,11Z,14Z)); PE(16:1(9Z)/20:4(5Z,8Z,11Z,14Z)); PS(16:1(9Z)/20:4(5Z,8Z,11Z,14Z)); Pyrophosphate

References:
PMID 19393038, PMID 16305752, PMID 6859873